Pathway: Toluene degradation - Marinobacter sp. CP1
KEGG pathway mari00623
Organism: Marinobacter sp. CP1 (Prokaryotes > Bacteria > other Gammaproteobacteria > Marinobacter)
Derived from the reference map by orthology, which does not show that the pathway is active here.
Only part of this genome's gene assignments is listed here.
Class: Metabolism > Xenobiotics biodegradation and metabolism

Reactions
  Benzaldehyde => Benzoate. Benzaldehyde + NAD+ + H2O <=> Benzoate + NADH + H+ (R01419, EC 1.2.1.28). Catalysed by benzaldehyde dehydrogenase (NAD): ACP86_11910.
  3-Hydroxybenzaldehyde => 3-Hydroxybenzoate. 3-Hydroxybenzaldehyde + NAD+ + H2O <=> 3-Hydroxybenzoate + NADH + H+ (R07667, EC 1.2.1.28). Catalysed by benzaldehyde dehydrogenase (NAD): ACP86_11910.
  4-Hydroxybenzaldehyde => 4-Hydroxybenzoate. 4-Hydroxybenzaldehyde + NAD+ + H2O <=> 4-Hydroxybenzoate + NADH + H+ (R01293, EC 1.2.1.28). Catalysed by benzaldehyde dehydrogenase (NAD): ACP86_11910.
  4-Methylcatechol => 3-Methyl-cis,cis-hexadienedioate. 4-Methylcatechol + Oxygen <=> 3-Methyl-cis,cis-hexadienedioate (R05299, EC 1.13.11.1). Catalysed by catechol 1,2-dioxygenase: ACP86_11980.
  3-Methyl-cis,cis-hexadienedioate => 4-Methylmuconolactone. 4-Methylmuconolactone <=> 3-Methyl-cis,cis-hexadienedioate (R05300, EC 5.5.1.1). Catalysed by muconate cycloisomerase: ACP86_11970.
  3-Methyl-cis,cis-hexadienedioate <=> 3-Methylmuconolactone (R09229, EC 5.5.1.1). Catalysed by muconate cycloisomerase: ACP86_11970.
